EMBL GEMs Arcobacter cryaerophilus L406: Pyrimidine metabolism
Organism: Arcobacter cryaerophilus L406
5 reactions and 3 genes.
The model file names no subsystems; reactions are grouped by the subsystem or pathway that their identifiers have in BiGG, VMH, KEGG or MetaCyc, so a group may be only a fragment of its pathway.

- DCMP + H+ + H2O <-> DUMP + Ammonium in the cytosol. DCMP deaminase (EC 3.5.4.12), encoded by WP_066164167.1.
- DUMP + H+ + 5,10-Methylenetetrahydrofolate + NADPH -> DTMP + NADP+ + 5,6,7,8-Tetrahydrofolate in the cytosol. Thymidylate synthase (FAD dependent) (EC 2.1.1.148), encoded by WP_066219209.1.
- Cytidine + ITP -> CMP + H+ + IDP in the cytosol. ITP:cytidine 5'-phosphotransferase (EC 2.7.1.48), no gene assigned.
- H+ + IDP + Phosphoenolpyruvate -> ITP + Pyruvate in the cytosol. Pyruvate kinase(5) (EC 2.7.1.40), encoded by WP_066222034.1.
- ITP + Uridine -> H+ + IDP + UMP in the cytosol. Uridine kinase (ITP:Uridine) (EC 2.7.1.48), no gene assigned.